One subsystem of EMBL GEMs Staphylococcus arlettae CVD059, a genome-scale metabolic model of Staphylococcus arlettae CVD059: 11 reactions and 4 genes.
The model file names no subsystems; reactions are grouped by the subsystem or pathway that their identifiers have in BiGG, VMH, KEGG or MetaCyc, so a group may be only a fragment of its pathway.

reaction | equation | compartment | EC | gene rule | PMID
Cadmium (+2) transport in via permease (no H+) | Cadmium [periplasm] => Cadmium [cytosol] | several | - | WP_002508897.1 | -
Cuprous Oxidase (Cu+1) | 4 Cu+ + 4 H+ + O2 => 4 Cu2+ + 2 H2O | periplasm | 1.16.3 | WP_000277153.1 | -
Copper transport in via permease (no H+) | Cu2+ [periplasm] => Cu2+ [cytosol] | several | - | WP_002508897.1 | -
Iron (+2) transport in via permease (no H+) | Fe2+ [periplasm] => Fe2+ [cytosol] | several | - | WP_002508897.1 | -
Potassium transport out via proton antiport (periplasm) | Potassium [cytosol] + H+ [periplasm] => H+ [cytosol] + Potassium [periplasm] | several | - | WP_002509092.1 | -
Manganese transport in via permease (no H+) | Mn2+ [periplasm] => Mn2+ [cytosol] | several | - | WP_002508897.1 | -
Sodium transport out via proton antiport (cytoplasm to periplasm) | Sodium [cytosol] + H+ [periplasm] => H+ [cytosol] + Sodium [periplasm] | several | - | WP_002509092.1 or WP_002509884.1 | -
Ammonia reversible transport (periplasm) | Ammonium [periplasm] <=> Ammonium [cytosol] | several | - | none (spontaneous) | -
O2 transport via diffusion (periplasm) | O2 [periplasm] <=> O2 [cytosol] | several | - | none (spontaneous) | -
Phosphate reversible transport via symport (periplasm) | H+ [periplasm] + Phosphate [periplasm] <=> H+ [cytosol] + Phosphate [cytosol] | several | - | - | -
Zinc transport in via permease (no H+) | Zinc [periplasm] => Zinc [cytosol] | several | - | WP_002508897.1 | -

Genes: WP_002508897.1, WP_000277153.1, WP_002509092.1, WP_002509884.1

Subsystem: Inorganic Ion Transport and Metabolism